Cardiolipin Biosynthesis CL(i-13:0/14:0/15:0/i-20:0) (SMP0231314)

Organism: Homo sapiens
Category: Metabolite Pathway / Metabolic

Reactions among these elements:
1. Dihydroxyacetone phosphate + NADH => Glycerol 3-phosphate + NAD; catalyst: Glycerol-3-phosphate dehydrogenase [NAD(+)], cytoplasmic (GPD1)
2. Isotridecanoyl-CoA + Glycerol 3-phosphate => Coenzyme A + LysoPA(i-13:0/0:0); catalyst: Glycerol-3-phosphate acyltransferase (GPAM)

Proteins:
Glycerol-3-phosphate dehydrogenase [NAD(+)], cytoplasmic (GPD1, P21695); 1-Acyl-sn-glycerol-3-phosphate acyltransferase epsilon (AGPAT5, Q9NUQ2); Phosphatidate cytidylyltransferase 2 (CDS2, O95674); CDP-diacylglycerol--glycerol-3-phosphate 3-phosphatidyltransferase, mitochondrial (PGS1, Q32NB8); Phosphatidylglycerophosphatase and protein-tyrosine phosphatase 1 (PTPMT1, Q8WUK0); Cardiolipin synthase (CRLS1, Q9UJA2); Glycerol-3-phosphate acyltransferase

Genes in the diagram:
GPAM

Metabolites:
Coenzyme A; Cytidine monophosphate; Cytidine triphosphate; Dihydroxyacetone phosphate; Glycerol 3-phosphate; Hydrogen Ion; Isotridecanoyl-CoA; LysoPA(i-13:0/0:0); NAD; NADH; PG(16:0/16:0); Phosphate; Pyrophosphate; Tetradecanoyl-CoA ; Water

Summary:
Cardiolipin (CL) is an important component of the inner mitochondrial membrane where it constitutes about 20% of the total lipid composition. It is essential for the optimal function of numerous enzymes that are involved in mitochondrial energy metabolism (Wikipedia). Cardiolipin biosynthesis occurs mainly in the mitochondria, but there also exists an alternative synthesis route for CDP-diacylglycerol that takes place in the endoplasmic reticulum. This second route may supplement this pathway. All membrane-localized enzymes are coloured dark green in the image. First, dihydroxyacetone phosphate (or glycerone phosphate) from glycolysis is used by the cytosolic enzyme glycerol-3-phosphate dehydrogenase [NAD(+)] to synthesize sn-glycerol 3-phosphate. Second, the mitochondrial outer membrane enzyme glycerol-3-phosphate acyltransferase esterifies an acyl-group to the sn-1 position of sn-glycerol 3-phosphate to form 1-acyl-sn-glycerol 3-phosphate (lysophosphatidic acid or LPA). Third, the enzyme 1-acyl-sn-glycerol-3-phosphate acyltransferase converts LPA into phosphatidic acid (PA or 1,2-diacyl-sn-glycerol 3-phosphate) by esterifying an acyl-group to the sn-2 position of the glycerol backbone. PA is then transferred to the inner mitochondrial membrane to continue cardiolipin synthesis. Fourth, magnesium-dependent phosphatidate cytidylyltransferase catalyzes the conversion of PA into CDP-diacylglycerol. Fifth, CDP-diacylglycerol--glycerol-3-phosphate 3-phosphatidyltransferase synthesizes phosphatidylglycerophosphate (PGP). Sixth, phosphatidylglycerophosphatase and protein-tyrosine phosphatase dephosphorylates PGP to form phosphatidylglycerol (PG). Last, cardiolipin synthase catalyzes the synthesis of cardiolipin by transferring a phosphatidyl group from a second CDP-diacylglycerol to PG. It requires a divalent metal cation cofactor.

References:
PMID 16678169, PMID 21173190, PMID 22409430, PMID 18238778, PMID 24549054, PMID 7772607, PMID 14702039, PMID 17974005